PS (uditakankananonononono/mega27-02-virtual-cell): Transport, Inner Membrane (part 1 of 2)
Organism: an organism or community that the file does not name
220 reactions and 112 genes.
The model file names no subsystems; reactions are grouped by the subsystem or pathway that their identifiers have in BiGG, VMH, KEGG or MetaCyc, so a group may be only a fragment of its pathway.

reaction | equation | compartment | EC | gene rule | PMID
1,2 diacylglycerol transport via flipping (periplasm to cytoplasm, n-C14:0) | 1,2-Diacyl-sn-glycerol (ditetradecanoyl, n-C14:0) [periplasm] -> 1,2-Diacyl-sn-glycerol (ditetradecanoyl, n-C14:0) [cytosol] | several | - | - | -
1,2 diacylglycerol transport via flipping (periplasm to cytoplasm, n-C14:1) | 1,2-Diacyl-sn-glycerol (ditetradec-7-enoyl, n-C14:1) [periplasm] -> 1,2-Diacyl-sn-glycerol (ditetradec-7-enoyl, n-C14:1) [cytosol] | several | - | - | -
1,2 diacylglycerol transport via flipping (periplasm to cytoplasm, n-C16:0) | 1,2-Diacyl-sn-glycerol (dihexadecanoyl, n-C16:0) [periplasm] -> 1,2-Diacyl-sn-glycerol (dihexadecanoyl, n-C16:0) [cytosol] | several | - | - | -
1,2 diacylglycerol transport via flipping (periplasm to cytoplasm, n-C18:0) | 1,2-Diacyl-sn-glycerol (dioctadecanoyl, n-C18:0) [periplasm] -> 1,2-Diacyl-sn-glycerol (dioctadecanoyl, n-C18:0) [cytosol] | several | - | - | -
1,2 diacylglycerol transport via flipping (periplasm to cytoplasm, n-C18:1) | 1,2-Diacyl-sn-glycerol (dioctadec-11-enoyl, n-C18:1) [periplasm] -> 1,2-Diacyl-sn-glycerol (dioctadec-11-enoyl, n-C18:1) [cytosol] | several | - | - | -
1,3-propanediol transporter (facilitated diffusion, periplasm) | 1,3-Propanediol [periplasm] <-> 1,3-Propanediol [cytosol] | several | - | - | -
2-Acyl-sn-glycero-3-phosphatidate (n-C12:0) transporter via facilitated diffusion (periplasm) | 2-dodecanoyl-sn-glycerol 3-phosphate [periplasm] -> 2-dodecanoyl-sn-glycerol 3-phosphate [cytosol] | several | - | Dsui_2409 | -
2-Acyl-sn-glycero-3-phosphatidate (n-C14:1) transporter via facilitated diffusion (periplasm) | 2-tetradec-7-enoyl-sn-glycerol 3-phosphate [periplasm] -> 2-tetradec-7-enoyl-sn-glycerol 3-phosphate [cytosol] | several | - | Dsui_2409 | -
2-Acyl-sn-glycero-3-phosphatidate (n-C16:1) transporter via facilitated diffusion (periplasm) | 2-hexadec-9-enoyl-sn-glycerol 3-phosphate [periplasm] -> 2-hexadec-9-enoyl-sn-glycerol 3-phosphate [cytosol] | several | - | Dsui_2409 | -
2-Acyl-sn-glycero-3-phosphoethanolamine (n-C12:0) transporter via facilitated diffusion (periplasm) | 2-Acyl-sn-glycero-3-phosphoethanolamine (n-C12:0) [periplasm] -> 2-Acyl-sn-glycero-3-phosphoethanolamine (n-C12:0) [cytosol] | several | - | Dsui_2409 | -
2-Acyl-sn-glycero-3-phosphoethanolamine (n-C14:0) transporter via facilitated diffusion (periplasm) | 2-Acyl-sn-glycero-3-phosphoethanolamine (n-C14:0) [periplasm] -> 2-Acyl-sn-glycero-3-phosphoethanolamine (n-C14:0) [cytosol] | several | - | Dsui_2409 | -
2-Acyl-sn-glycero-3-phosphoethanolamine (n-C14:1) transporter via facilitated diffusion (periplasm) | 2-Acyl-sn-glycero-3-phosphoethanolamine (n-C14:1) [periplasm] -> 2-Acyl-sn-glycero-3-phosphoethanolamine (n-C14:1) [cytosol] | several | - | Dsui_2409 | -
2-Acyl-sn-glycero-3-phosphoethanolamine (n-C16:0) transporter via facilitated diffusion (periplasm) | 2-Acyl-sn-glycero-3-phosphoethanolamine (n-C16:0) [periplasm] -> 2-Acyl-sn-glycero-3-phosphoethanolamine (n-C16:0) [cytosol] | several | - | Dsui_0308 or Dsui_2409 | -
2-Acyl-sn-glycero-3-phosphoethanolamine (n-C16:1) transporter via facilitated diffusion (periplasm) | 2-Acyl-sn-glycero-3-phosphoethanolamine (n-C16:1) [periplasm] -> 2-Acyl-sn-glycero-3-phosphoethanolamine (n-C16:1) [cytosol] | several | - | Dsui_0308 or Dsui_2409 | -
2-Acyl-sn-glycero-3-phosphoethanolamine (n-C18:0) transporter via facilitated diffusion (periplasm) | 2-Acyl-sn-glycero-3-phosphoethanolamine (n-C18:0) [periplasm] -> 2-Acyl-sn-glycero-3-phosphoethanolamine (n-C18:0) [cytosol] | several | - | Dsui_0308 or Dsui_2409 | -
2-Acyl-sn-glycero-3-phosphoethanolamine (n-C18:1) transporter via facilitated diffusion (periplasm) | 2-Acyl-sn-glycero-3-phosphoethanolamine (n-C18:1) [periplasm] -> 2-Acyl-sn-glycero-3-phosphoethanolamine (n-C18:1) [cytosol] | several | - | Dsui_0308 or Dsui_2409 | -
2-Acyl-sn-glycero-3-phosphoglycerol (n-C12:0) transporter via facilitated diffusion (periplasm) | 2-Acyl-sn-glycero-3-phosphoglycerol (n-C12:0) [periplasm] -> 2-Acyl-sn-glycero-3-phosphoglycerol (n-C12:0) [cytosol] | several | - | Dsui_2409 | -
2-Acyl-sn-glycero-3-phosphoglycerol (n-C14:0) transporter via facilitated diffusion (periplasm) | 2-Acyl-sn-glycero-3-phosphoglycerol (n-C14:0) [periplasm] -> 2-Acyl-sn-glycero-3-phosphoglycerol (n-C14:0) [cytosol] | several | - | Dsui_2409 | -
2-Acyl-sn-glycero-3-phosphoglycerol (n-C14:1) transporter via facilitated diffusion (periplasm) | 2-Acyl-sn-glycero-3-phosphoglycerol (n-C14:1) [periplasm] -> 2-Acyl-sn-glycero-3-phosphoglycerol (n-C14:1) [cytosol] | several | - | Dsui_2409 | -
2-Acyl-sn-glycero-3-phosphoglycerol (n-C16:0) transporter via facilitated diffusion (periplasm) | 2-Acyl-sn-glycero-3-phosphoglycerol (n-C16:0) [periplasm] -> 2-Acyl-sn-glycero-3-phosphoglycerol (n-C16:0) [cytosol] | several | - | Dsui_0308 or Dsui_2409 | -
2-Acyl-sn-glycero-3-phosphoglycerol (n-C16:1) transporter via facilitated diffusion (periplasm) | 2-Acyl-sn-glycero-3-phosphoglycerol (n-C16:1) [periplasm] -> 2-Acyl-sn-glycero-3-phosphoglycerol (n-C16:1) [cytosol] | several | - | Dsui_0308 or Dsui_2409 | -
2-Acyl-sn-glycero-3-phosphoglycerol (n-C18:0) transporter via facilitated diffusion (periplasm) | 2-Acyl-sn-glycero-3-phosphoglycerol (n-C18:0) [periplasm] -> 2-Acyl-sn-glycero-3-phosphoglycerol (n-C18:0) [cytosol] | several | - | Dsui_0308 or Dsui_2409 | -
2-Acyl-sn-glycero-3-phosphoglycerol (n-C18:1) transporter via facilitated diffusion (periplasm) | 2-Acyl-sn-glycero-3-phosphoglycerol (n-C18:1) [periplasm] -> 2-Acyl-sn-glycero-3-phosphoglycerol (n-C18:1) [cytosol] | several | - | Dsui_0308 or Dsui_2409 | -
2-oxobutanoate transport out via proton symport (periplasm) | 2-Oxobutanoate [periplasm] + H+ [periplasm] -> 2-Oxobutanoate [cytosol] + H+ [cytosol] | several | - | - | -
H+/Isovalerate symport (periplasm) | 3-Methylbutanoic acid [periplasm] + H+ [periplasm] -> 3-Methylbutanoic acid [cytosol] + H+ [cytosol] | several | - | Dsui_2006 | -
Na+/Isovalerate symport (periplasm) | 3-Methylbutanoic acid [periplasm] + Sodium [periplasm] -> 3-Methylbutanoic acid [cytosol] + Sodium [cytosol] | several | - | Dsui_2006 | -
4-hydroxybenzoate transport out via antiporter | 4-Hydroxybenzoate [cytosol] + H+ [periplasm] -> 4-Hydroxybenzoate [periplasm] + H+ [cytosol] | several | - | Dsui_2342 | -
4 Hydroxypentanoate transport via Na symport | 4 Hydroxypentanoate [periplasm] + Sodium [periplasm] -> 4 Hydroxypentanoate [cytosol] + Sodium [cytosol] | several | - | Dsui_0289 and Dsui_0522 | -
N-Acetyl-D-glucosamine transport via PEP:Pyr PTS  (periplasm) | N-Acetyl-D-glucosamine [periplasm] + Phosphoenolpyruvate [cytosol] -> N-Acetyl-D-glucosamine 6-phosphate [cytosol] + Pyruvate [cytosol] | several | - | Dsui_0742 | -
N-acetyl-D-mannosamine transport via PTS  (periplasm) | N-Acetyl-D-mannosamine [periplasm] + Phosphoenolpyruvate [cytosol] -> N-Acetyl-D-mannosamine 6-phosphate [cytosol] + Pyruvate [cytosol] | several | - | Dsui_0742 | -
O-Acetyl-L-serine export via facilitated transport | O-Acetyl-L-serine [cytosol] -> O-Acetyl-L-serine [periplasm] | several | - | Dsui_0488 or Dsui_1370 or Dsui_2817 | -
Acetate reversible transport via proton symport (periplasm) | Acetate [periplasm] + H+ [periplasm] -> Acetate [cytosol] + H+ [cytosol] | several | - | Dsui_1604 or Dsui_2006 | -
Na+/Acetate symport (periplasm) | Acetate [periplasm] + Sodium [periplasm] -> Acetate [cytosol] + Sodium [cytosol] | several | - | Dsui_0290 or Dsui_2006 | -
Acetate transport in via proton symport | Acetate [periplasm] + 2 H+ [periplasm] -> Acetate [cytosol] + 2 H+ [cytosol] | several | - | Dsui_3158 | -
Adenine transport via proton symport (reversible) (periplasm) | Adenine [periplasm] + H+ [periplasm] -> Adenine [cytosol] + H+ [cytosol] | several | - | Dsui_2705 | -
Adenosine transport in via proton symport (periplasm) | Adenosine [periplasm] + H+ [periplasm] -> Adenosine [cytosol] + H+ [cytosol] | several | - | - | -
Copper transport in via permease  no H | Silver [periplasm] -> Silver [cytosol] | several | - | - | -
D-alanyl-D-alanine (DalaDala) transport via ABC system (periplasm) | D-Alanyl-D-alanine [periplasm] + ATP [cytosol] + H2O [cytosol] -> ADP [cytosol] + D-Alanyl-D-alanine [cytosol] + H+ [cytosol] + Phosphate [cytosol] | several | - | (Dsui_0413 and Dsui_0415) or (Dsui_0415 and Dsui_2204) or (Dsui_0413 and Dsui_0415 and Dsui_2237) or (Dsui_0414 and Dsui_2237 and Dsui_2238) or (Dsui_0413 and Dsui_0415 and Dsui_2204 and Dsui_2237) or (Dsui_0414 and Dsui_0415 and Dsui_2237 and Dsui_2238) | -
L-alanine transport via ABC system (periplasm) | L-Alanine [periplasm] + ATP [cytosol] + H2O [cytosol] -> ADP [cytosol] + L-Alanine [cytosol] + H+ [cytosol] + Phosphate [cytosol] | several | - | (Dsui_2058 and Dsui_2059) or (Dsui_0629 and Dsui_2058 and Dsui_2059) or (Dsui_0627 and Dsui_0628 and Dsui_0629 and Dsui_0630 and Dsui_0841) | -
Ampicilin transport  periplasm | Ampicillin [periplasm] -> Ampicillin [cytosol] | several | - | - | -
Arginine/agmatine antiport (periplasm) | Agmatine [cytosol] + L-Arginine [periplasm] <-> Agmatine [periplasm] + L-Arginine [cytosol] | several | - | - | -
L-arginine transport via ABC system (periplasm) | L-Arginine [periplasm] + ATP [cytosol] + H2O [cytosol] -> ADP [cytosol] + L-Arginine [cytosol] + H+ [cytosol] + Phosphate [cytosol] | several | 3.6.3.21 | Dsui_1023 | -
L-ascorbate transport via PEP:Pyr PTS (periplasm) | L-Ascorbate [periplasm] + Phosphoenolpyruvate [cytosol] -> L-ascorbate-6-phosphate [cytosol] + Pyruvate [cytosol] | several | - | Dsui_0742 | -
Arsenite transporter via sodium antiport (periplasm) | Arsenite [cytosol] + Sodium [periplasm] -> Arsenite [periplasm] + Sodium [cytosol] | several | - | Dsui_1848 | -
L-aspartate transport via ABC system (periplasm) | L-Aspartate [periplasm] + ATP [cytosol] + H2O [cytosol] -> ADP [cytosol] + L-Aspartate [cytosol] + H+ [cytosol] + Phosphate [cytosol] | several | 3.6.3.21 | (Dsui_0635 and Dsui_0636 and Dsui_0637) or (Dsui_0635 and Dsui_0636 and Dsui_0638) or (Dsui_0635 and Dsui_0636 and Dsui_0637 and Dsui_0638) | -
Succinate:aspartate antiporter (periplasm) | L-Aspartate [periplasm] + Succinate [cytosol] <-> L-Aspartate [cytosol] + Succinate [periplasm] | several | - | - | -
Succinate transport via proton symport (2 H) (periplasm) | 2 H+ [periplasm] + Succinate [periplasm] -> 2 H+ [cytosol] + Succinate [cytosol] | several | - | Dsui_1604 or Dsui_3158 | -
Aspartate transport via proton symport (2 H) (periplasm) | L-Aspartate [periplasm] + 2 H+ [periplasm] -> L-Aspartate [cytosol] + 2 H+ [cytosol] | several | - | Dsui_3158 | -
Bicarbonate transport via ABC system (periplasm) | ATP [cytosol] + H2O [cytosol] + Bicarbonate [periplasm] -> ADP [cytosol] + H+ [cytosol] + Bicarbonate [cytosol] + Phosphate [cytosol] | several | - | Dsui_1832 and Dsui_1833 | -
Butanol transport via proton symport (periplasm) | Butanol [periplasm] + H+ [periplasm] -> Butanol [cytosol] + H+ [cytosol] | several | - | - | -
Butanesulfonate transport via ABC system (periplasm) | ATP [cytosol] + Butanesulfonate [periplasm] + H2O [cytosol] -> ADP [cytosol] + Butanesulfonate [cytosol] + H+ [cytosol] + Phosphate [cytosol] | several | - | Dsui_2122 or Dsui_3462 or Dsui_3463 or Dsui_3464 | -
Butyrate transport via proton symport, reversible (periplasm) | Butyrate (n-C4:0) [periplasm] + H+ [periplasm] -> Butyrate (n-C4:0) [cytosol] + H+ [cytosol] | several | - | Dsui_2006 | -
Butyrate transport via sodium symport (periplasm) | Butyrate (n-C4:0) [periplasm] + Sodium [periplasm] -> Butyrate (n-C4:0) [cytosol] + Sodium [cytosol] | several | - | Dsui_2006 | -
Benzyl alcohol transport in via proton symport (periplasm) | Benzyl alcohol [periplasm] + H+ [periplasm] -> Benzyl alcohol [cytosol] + H+ [cytosol] | several | - | - | -
Benzaldehyde transport in via proton symport (periplasm) | Benzaldehyde [periplasm] + H+ [periplasm] -> Benzaldehyde [cytosol] + H+ [cytosol] | several | - | - | -
Benzoate transport in via proton symport  2H | Benzoate [periplasm] + 2 H+ [periplasm] -> Benzoate [cytosol] + 2 H+ [cytosol] | several | - | Dsui_3158 | -
Catechol transport via diffusion   periplasm | Catechol [periplasm] <-> Catechol [cytosol] | several | - | - | -
Cadmium (Cd+2) transport out via proton antiport (periplasm) | Cadmium [cytosol] + H+ [periplasm] + Potassium [periplasm] -> Cadmium [periplasm] + H+ [cytosol] + Potassium [cytosol] | several | - | (Dsui_0896 and Dsui_0897) or (Dsui_1073 and Dsui_2635 and Dsui_2637) | -
L-Cysteinylglycine (Cys-Gly) transport via ABC system (periplasm) | ATP [cytosol] + Cys Gly [periplasm] + H2O [cytosol] -> ADP [cytosol] + Cys Gly [cytosol] + H+ [cytosol] + Phosphate [cytosol] | several | - | (Dsui_0415 and Dsui_2204) or (Dsui_0413 and Dsui_0415 and Dsui_2237) or (Dsui_0414 and Dsui_2237 and Dsui_2238) or (Dsui_0413 and Dsui_0415 and Dsui_2204 and Dsui_2237) or (Dsui_0414 and Dsui_0415 and Dsui_2237 and Dsui_2238) | -
Chitobiose transport via PEP:Pyr PTS (periplasm) | N,N'-diacetylchitobiose [periplasm] + Phosphoenolpyruvate [cytosol] -> Diacetylchitobiose-6-phosphate [cytosol] + Pyruvate [cytosol] | several | - | Dsui_0742 | -
Cinnamic acid transport  diffusion  periplasm | Trans-Cinnamate [cytosol] <-> Trans-Cinnamate [periplasm] | several | - | - | -
Chloramphenicol transport via diffusion  periplasm to cytosol | Chloramphenicol [periplasm] -> Chloramphenicol [cytosol] | several | - | - | -
CO2 transporter via diffusion (periplasm) | CO2 [periplasm] <-> CO2 [cytosol] | several | - | none (spontaneous) | -
Cobalt transport out via proton antiporter (periplasm) | Co2+ [cytosol] + H+ [periplasm] + Potassium [periplasm] -> Co2+ [periplasm] + H+ [cytosol] + Potassium [cytosol] | several | - | (Dsui_0896 and Dsui_0897) or (Dsui_1073 and Dsui_2635 and Dsui_2637) | -
Copper transport via ABC system (periplasm) | ATP [cytosol] + Copper [periplasm] + H2O [cytosol] -> ADP [cytosol] + Copper [cytosol] + H+ [cytosol] + Phosphate [cytosol] | several | 3.6.3.4 | Dsui_1076 or Dsui_1625 or Dsui_3302 | -
Cyanate transport via proton symport  periplasm | Hydrogen cyanide [periplasm] + H+ [periplasm] -> Hydrogen cyanide [cytosol] + H+ [cytosol] | several | - | - | -
D-alanine transport via ABC peptide transporter | D-Alanine [periplasm] + ATP [cytosol] + H2O [cytosol] -> ADP [cytosol] + D-Alanine [cytosol] + H+ [cytosol] + Phosphate [cytosol] | several | - | Dsui_0629 and Dsui_0630 and Dsui_2059 | -
D tyrosine reversible transport via proton symport  periplasm | H+ [periplasm] + D Tyrosine [periplasm] -> H+ [cytosol] + D Tyrosine [cytosol] | several | - | - | -
Ethanesulfonate transport via ABC system (periplasm) | ATP [cytosol] + Ethanesulfonate [periplasm] + H2O [cytosol] -> ADP [cytosol] + Ethanesulfonate [cytosol] + H+ [cytosol] + Phosphate [cytosol] | several | - | Dsui_2122 or Dsui_3462 or Dsui_3463 or Dsui_3464 | -
Ethanol reversible transport via diffusion (periplasm) | Ethanol [periplasm] <-> Ethanol [cytosol] | several | - | none (spontaneous) | -
Fatty-acid--CoA ligase (isobutanoate transport via vectoral Co-A coupling) | ATP [cytosol] + CoA [cytosol] + H+ [periplasm] + Isobutyrate [periplasm] -> AMP [cytosol] + H+ [cytosol] + Isobutyryl-CoA [cytosol] + Diphosphate [cytosol] | several | - | - | -
Fatty-acid--CoA ligase (pentanoate / valerate transport via vectoral Co-A coupling) | ATP [cytosol] + CoA [cytosol] + H+ [periplasm] + Pentanoate [periplasm] -> AMP [cytosol] + H+ [cytosol] + Diphosphate [cytosol] + Pentanoyl-CoA [cytosol] | several | - | - | -
Iron (III) transport via ABC system (GTP) (periplasm) | Iron (Fe3+) [periplasm] + GTP [cytosol] + H2O [cytosol] -> Iron (Fe3+) [cytosol] + GDP [cytosol] + H+ [cytosol] + Phosphate [cytosol] | several | - | Dsui_1653 | -
Enterochelin transport2 via ABC system periplasm | ATP [cytosol] + Enterochelin [cytosol] + H2O [cytosol] -> ADP [cytosol] + Enterochelin [periplasm] + H+ [cytosol] + Phosphate [cytosol] | several | - | Dsui_1773 | -
Formate transport via diffusion (cytoplasm to periplasm) | Formate [cytosol] -> Formate [periplasm] | several | - | - | -
Fructose transport via PEP:Pyr PTS (f6p generating) (periplasm) | D-Fructose [periplasm] + Phosphoenolpyruvate [cytosol] -> D-Fructose 6-phosphate [cytosol] + Pyruvate [cytosol] | several | - | Dsui_0742 | -
D-fructose transport via PEP:Pyr PTS (periplasm) | D-Fructose [periplasm] + Phosphoenolpyruvate [cytosol] -> D-Fructose 1-phosphate [cytosol] + Pyruvate [cytosol] | several | - | Dsui_0742 | -
Fumarate transport via diffusion in (periplasm) | Fumarate [periplasm] <-> Fumarate [cytosol] | several | - | - | -
Fumarate transport via proton symport (2 H) (periplasm) | Fumarate [periplasm] + 2 H+ [periplasm] -> Fumarate [cytosol] + 2 H+ [cytosol] | several | - | Dsui_3158 | -
Sn-glycerol-3-phosphocholine transport via ABC system (periplasm) | ATP [cytosol] + Sn-Glycero-3-phosphocholine [periplasm] + H2O [cytosol] -> ADP [cytosol] + Sn-Glycero-3-phosphocholine [cytosol] + H+ [cytosol] + Phosphate [cytosol] | several | - | Dsui_3367 | -
Sn-glycerol-3-phosphoethanolamine transport via ABC system (periplasm) | ATP [cytosol] + Sn-Glycero-3-phosphoethanolamine [periplasm] + H2O [cytosol] -> ADP [cytosol] + Sn-Glycero-3-phosphoethanolamine [cytosol] + H+ [cytosol] + Phosphate [cytosol] | several | - | Dsui_3367 | -
Sn-glycerol-3-phosphoglycerol transport via ABC system (periplasm) | ATP [cytosol] + Glycerophosphoglycerol [periplasm] + H2O [cytosol] -> ADP [cytosol] + Glycerophosphoglycerol [cytosol] + H+ [cytosol] + Phosphate [cytosol] | several | - | Dsui_3367 | -
Sn-glycerol-3-phosphoethanolamine transport via ABC system (periplasm) | ATP [cytosol] + Sn-Glycero-3-phospho-1-inositol [periplasm] + H2O [cytosol] -> ADP [cytosol] + Sn-Glycero-3-phospho-1-inositol [cytosol] + H+ [cytosol] + Phosphate [cytosol] | several | - | Dsui_3367 | -
Sn-glycerol-3-phosphoserine transport via ABC system (periplasm) | ATP [cytosol] + Glycerophosphoserine [periplasm] + H2O [cytosol] -> ADP [cytosol] + Glycerophosphoserine [cytosol] + H+ [cytosol] + Phosphate [cytosol] | several | - | Dsui_3367 | -
Galactitol transport via PEP:Pyr PTS (periplasm) | Galactitol [periplasm] + Phosphoenolpyruvate [cytosol] -> Galactitol 1-phosphate [cytosol] + Pyruvate [cytosol] | several | - | Dsui_0742 | -
D-galacturonate transport via proton symport, reversible (periplasm) | D-Galacturonate [periplasm] + H+ [periplasm] -> D-Galacturonate [cytosol] + H+ [cytosol] | several | - | Dsui_1232 and Dsui_3153 | -
D-glucosamine transport via PEP:Pyr PTS (periplasm) | D-Glucosamine [periplasm] + Phosphoenolpyruvate [cytosol] -> D-Glucosamine 6-phosphate [cytosol] + Pyruvate [cytosol] | several | - | Dsui_0742 | -
D-glucuronate transport via proton symport, reversible (periplasm) | D-Glucuronate [periplasm] + H+ [periplasm] -> D-Glucuronate [cytosol] + H+ [cytosol] | several | - | Dsui_1232 and Dsui_3153 | -
D-glucose transport via PEP:Pyr PTS (periplasm) | D-Glucose [periplasm] + Phosphoenolpyruvate [cytosol] -> D-Glucose 6-phosphate [cytosol] + Pyruvate [cytosol] | several | - | Dsui_0742 | -
L-glutamine transport via ABC system (periplasm) | ATP [cytosol] + L-Glutamine [periplasm] + H2O [cytosol] -> ADP [cytosol] + L-Glutamine [cytosol] + H+ [cytosol] + Phosphate [cytosol] | several | 3.6.3.21 | Dsui_3302 | -
L-glutamate transport via ABC system (periplasm) | ATP [cytosol] + L-Glutamate [periplasm] + H2O [cytosol] -> ADP [cytosol] + L-Glutamate [cytosol] + H+ [cytosol] + Phosphate [cytosol] | several | 3.6.3.21 | (Dsui_0635 and Dsui_0636 and Dsui_0637) or (Dsui_0635 and Dsui_0636 and Dsui_0638) or (Dsui_0635 and Dsui_0636 and Dsui_0637 and Dsui_0638) | -
L-glutamate transport via proton symport, reversible (periplasm) | L-Glutamate [periplasm] + H+ [periplasm] -> L-Glutamate [cytosol] + H+ [cytosol] | several | - | Dsui_1262 and Dsui_1263 | -
Na+/glutamate symport (periplasm) | L-Glutamate [periplasm] + Sodium [periplasm] -> L-Glutamate [cytosol] + Sodium [cytosol] | several | - | Dsui_1262 and Dsui_1263 | -
Sn-Glycerol 2-phosphate transport via ABC system (periplasm) | ATP [cytosol] + Glycerol 2-phosphate [periplasm] + H2O [cytosol] -> ADP [cytosol] + Glycerol 2-phosphate [cytosol] + H+ [cytosol] + Phosphate [cytosol] | several | - | Dsui_3367 | -
Sn-Glycerol 3-phosphate transport via ABC system (periplasm) | ATP [cytosol] + Glycerol 3-phosphate [periplasm] + H2O [cytosol] -> ADP [cytosol] + Glycerol 3-phosphate [cytosol] + H+ [cytosol] + Phosphate [cytosol] | several | 3.6.3.20 | Dsui_3367 | -
Glycolate transport via sodium symport (periplasm) | Glycolate [periplasm] + Sodium [periplasm] -> Glycolate [cytosol] + Sodium [cytosol] | several | - | Dsui_0290 | -
Guanine transport via diffusion (periplasm) | Guanine [periplasm] <-> Guanine [cytosol] | several | - | - | -
Bicarbonate transport (Na/HCO3 cotransport periplasme) | Bicarbonate [periplasm] + Sodium [periplasm] -> Bicarbonate [cytosol] + Sodium [cytosol] | several | - | Dsui_2870 | -
H2O transport via diffusion (periplasm) | H2O [periplasm] <-> H2O [cytosol] | several | - | none (spontaneous) | -
Hydrogen transport diffusion (periplasm) | Hydrogen [periplasm] <-> Hydrogen [cytosol] | several | - | (Dsui_3027 and Dsui_3028 and Dsui_3029 and Dsui_3030) (can also be spontaneous) | -
S 3 Hydroxyacetylthio acid transport diffusion C40   periplasm | 3 Hydroxy 4 acetylthiobutanoic acid [periplasm] <-> 3 Hydroxy 4 acetylthiobutanoic acid [cytosol] | several | - | - | -
Hexanoate transport via proton symport, reversible (periplasm) | H+ [periplasm] + Hexanoate (n-C6:0) [periplasm] -> H+ [cytosol] + Hexanoate (n-C6:0) [cytosol] | several | - | - | -
Mercury  Hg2  transport via diffusion  periplasm to cytoplasm | Mercury charged 2 [periplasm] -> Mercury charged 2 [cytosol] | several | - | - | -
L-histidine transport via ABC system (periplasm) | ATP [cytosol] + H2O [cytosol] + L-Histidine [periplasm] -> ADP [cytosol] + H+ [cytosol] + L-Histidine [cytosol] + Phosphate [cytosol] | several | 3.6.3.21 | Dsui_1023 | -
H+/K+ gastric/non-gastric P-ATPase and ABC ATPase (periplasm) | ATP [cytosol] + H2O [cytosol] + Potassium [periplasm] -> ADP [cytosol] + H+ [periplasm] + Potassium [cytosol] + Phosphate [cytosol] | several | 3.6.3.10, 3.6.3.12 | Dsui_0277 and Dsui_0279 | -
Hypoxanthine transport (periplasm) | Hypoxanthine [periplasm] <-> Hypoxanthine [cytosol] | several | - | - | -
Indole transport via proton symport, irreversible (periplasm) | H+ [periplasm] + Indole [periplasm] -> H+ [cytosol] + Indole [cytosol] | several | - | Dsui_3181 or (Dsui_0405 and Dsui_3181) or (Dsui_3181 and Dsui_3182) or (Dsui_0405 and Dsui_3181 and Dsui_3182) | -
Isethionate transport via ABC system (periplasm) | ATP [cytosol] + H2O [cytosol] + Isethionic acid [periplasm] -> ADP [cytosol] + H+ [cytosol] + Isethionic acid [cytosol] + Phosphate [cytosol] | several | - | Dsui_2122 or Dsui_3462 or Dsui_3463 or Dsui_3464 | -
L-cysteate transport via ABC system (periplasm) | L-Cysteate [periplasm] + ATP [cytosol] + H2O [cytosol] -> L-Cysteate [cytosol] + ADP [cytosol] + H+ [cytosol] + Phosphate [cytosol] | several | - | Dsui_3464 | -
D-Malate transport via proton symport (2 H) (periplasm) | 2 H+ [periplasm] + D-Malate [periplasm] -> 2 H+ [cytosol] + D-Malate [cytosol] | several | - | Dsui_3158 | -
Maltose transport via PEP:Pyr PTS (periplasm) | Maltose [periplasm] + Phosphoenolpyruvate [cytosol] -> Maltose 6'-phosphate [cytosol] + Pyruvate [cytosol] | several | - | Dsui_0742 | -
2-O-alpha-mannosyl-D-glycerate transport via PEP:Pyr PTS (periplasm) | 2(alpha-D-Mannosyl)-D-glycerate [periplasm] + Phosphoenolpyruvate [cytosol] -> 2(alpha-D-Mannosyl-6-phosphate)-D-glycerate [cytosol] + Pyruvate [cytosol] | several | - | Dsui_0742 or (Dsui_0702 and Dsui_0742) | -
D-mannose transport via PEP:Pyr PTS (periplasm) | D-Mannose [periplasm] + Phosphoenolpyruvate [cytosol] -> D-Mannose 6-phosphate [cytosol] + Pyruvate [cytosol] | several | - | Dsui_0742 | -
Cytosine transport in via proton symport  periplasm | 5-Methylcytosine [periplasm] + H+ [periplasm] -> 5-Methylcytosine [cytosol] + H+ [cytosol] | several | - | - | -
Methanol reversible transport via diffusion (periplasm) | Methanol [periplasm] <-> Methanol [cytosol] | several | - | none (spontaneous) | -
D-methionine transport via ABC system (periplasm) | ATP [cytosol] + H2O [cytosol] + D-Methionine [periplasm] -> ADP [cytosol] + H+ [cytosol] + D-Methionine [cytosol] + Phosphate [cytosol] | several | - | Dsui_2068 or (Dsui_2064 and Dsui_2068) or (Dsui_2064 and Dsui_2067 and Dsui_2068) | -
Magnesium transport in via proton symport (periplasm) | H+ [periplasm] + Magnesium [periplasm] -> H+ [cytosol] + Magnesium [cytosol] | several | - | Dsui_1345 | -
Mannitol transport via PEP:Pyr PTS (periplasm) | D-Mannitol [periplasm] + Phosphoenolpyruvate [cytosol] -> D-Mannitol 1-phosphate [cytosol] + Pyruvate [cytosol] | several | - | Dsui_0742 | -
Manganese (Mn+2) transport in via proton symport (periplasm) | H+ [periplasm] + Manganese [periplasm] -> H+ [cytosol] + Manganese [cytosol] | several | - | Dsui_2746 | -
Methanesulfonate transport via ABC system (periplasm) | ATP [cytosol] + H2O [cytosol] + Methanesulfonate [periplasm] -> ADP [cytosol] + H+ [cytosol] + Methanesulfonate [cytosol] + Phosphate [cytosol] | several | - | Dsui_2122 or Dsui_3462 or Dsui_3463 or Dsui_3464 | -